One subsystem of AGORA2 Escherichia coli DEC3F, a genome-scale metabolic model of Escherichia coli DEC3F, version 2.01: 44 reactions and 63 genes.

1. 1-Pyrroline-4-hydroxy-2-carboxylate aminohydrolase (decyclizing), EC 3.5.4.22
   1-Pyrroline-4-hydroxy-2-carboxylate + H2O + H+ <=> 2,5-Dioxopentanoate + Ammonium  (cytosol)
   Genes: BC72_RS21005

2. 5-deoxyadenosine nuclosidase
   5-Deoxyadenosine + H2O => 5-deoxyribose + Adenine  (cytosol)

3. Trans-aconitate methyltransferase, EC 2.1.1.144
   trans-Aconitate + S-Adenosyl-L-methionine => E-3-carboxy-2-pentenedioate 6-methyl ester + S-Adenosyl-L-homocysteine  (cytosol)
   Genes: BC72_RS14945 or WP_001286577.1

4. S-Adenosyl-L-methionine:[myelin-basic-protein]-arginine N-omega methyltransferase
   S-Adenosyl-L-methionine + [Myeline basic protein] L-arginine <=> S-Adenosyl-L-homocysteine + H+ + [Myeline basic protein] N(omega)-methyl-L-arginine  (cytosol)
   Genes: WP_000096047.1

5. acetylornithine transaminase, EC 2.6.1.11
   N(2)-acetyl-L-ornithine + 2-Oxoglutarate <=> 2-acetamido-5-oxopentanoate + L-glutamate  (cytosol)
   Genes: 868148.3.5082_7.peg

6. glutamate 5-kinase, EC 2.7.2.11
   ATP + L-glutamate => ADP + L-Glutamate 5-phosphate  (cytosol)
   Genes: 868148.3.555.peg

7. Glutamate-5-semialdehyde dehydrogenase, reversible, EC 1.2.1.41
   L-Glutamate 5-phosphate + H+ + NADPH <=> L-Glutamate 5-semialdehyde + NADP+ + phosphate  (cytosol)
   Genes: BC72_RS21765

8. ornithine transacetylase, EC 2.3.1.35
   N(2)-acetyl-L-ornithine + L-glutamate <=> N-acetyl-L-glutamate(2-) + Ornithine  (cytosol)
   Genes: 868148.3.5081.peg

9. acetylglutamate kinase, EC 2.7.2.8
   N-acetyl-L-glutamate(2-) + ATP => N-acetyl-L-gamma-glutamyl phosphate(3-) + ADP  (cytosol)
   Genes: (BC72_RS01115 or WP_001295507.1) or (BC72_RS01115 or WP_001295507.1)

10. L-Arginine:glycine amidinotransferase
   4-Aminobutanoate + L-arginine <=> 4-Guanidinobutanoate + Ornithine  (cytosol)
   Genes: BC72_RS01180 or BC72_RS22850 or BC72_RS08460 or BC72_RS18795

11. 4-Guanidinobutanoate amidinohydrolase
   4-Guanidinobutanoate + H2O <=> 4-Aminobutanoate + Urea  (cytosol)
   Genes: WP_001358763.1 or BC72_RS21370

12. Adenosylmethionine Decarboxylase, EC 4.1.1.50
   S-Adenosyl-L-methionine + H+ => S-Adenosylmethioninamine + CO2  (cytosol)
   Genes: BC72_RS22335

13. allophanate hydrolase, EC 3.5.1.54
   Allophanate + H2O + 3 H+ => 2 CO2 + 2 Ammonium  (cytosol)
   Genes: BC72_RS01320 and BC72_RS01325

14. amidase, EC 3.5.1.4
   4-Guanidinobutanamide + H2O => 4-Guanidinobutanoate + Ammonium  (cytosol)
   Genes: BC72_RS21885

15. amidase, EC 3.5.1.4
   H2O + 2-Phenylacetamide => Ammonium + phenylacetate  (cytosol)
   Genes: BC72_RS21885

16. amidase, EC 3.5.1.4
   Acetamide + H2O => Acetate + Ammonium  (cytosol)
   Genes: BC72_RS21885

17. amidase, EC 3.5.1.4
   Acrylamide + H2O => acrylate + Ammonium  (cytosol)
   Genes: BC72_RS21885

18. arginine decarboxylase, EC 4.1.1.19
   L-arginine + H+ => agmatinium(2+) + CO2  (cytosol)
   Genes: BC72_RS00440 or BC72_RS06245 or (WP_001295380.1 or WP_000978640.1)

19. agmatinase, EC 3.5.3.11
   agmatinium(2+) + H2O => Putrescine + Urea  (cytosol)
   Genes: WP_000105566.1 or BC72_RS06255

20. Spermidine:putrescine 4-aminobutyltransferase
   Putrescine + Spermidine <=> trimethylenediaminium + Homospermidine  (cytosol)
   Genes: BC72_RS01220 or WP_001301705.1

21. Putrescine:putrescine 4-aminobutyltransferase (ammonia-forming)
   2 Putrescine <=> Homospermidine + Ammonium  (cytosol)
   Genes: WP_001301705.1 or BC72_RS01220

22. Putrescine Transaminase, EC 2.6.1.29
   2-Oxoglutarate + Putrescine => 4-Aminobutanal + L-glutamate  (cytosol)
   Genes: BC72_RS05590 or WP_001297164.1

23. Arginine racemase
   L-arginine <=> D-arginine  (cytosol)
   Genes: BC72_RS08965 or BC72_RS01815

24. Arginine succinyltransferase, EC 2.3.1.109
   L-arginine + Succinyl-CoA => CoA + H+ + N2-Succinyl-L-arginine  (cytosol)
   Genes: WP_000989419.1 or BC72_RS12705

25. Succinylarginine dihydrolase, EC 2.6.1.69
   2 H2O + 2 H+ + N2-Succinyl-L-arginine => CO2 + 2 Ammonium + N2-Succinyl-L-ornithine  (cytosol)
   Genes: WP_000995025.1 or BC72_RS12715

26. Succinylornithine transaminase, EC 2.6.1.81
   2-Oxoglutarate + N2-Succinyl-L-ornithine => L-glutamate + N2-Succinyl-L-glutamate 5-semialdehyde  (cytosol)
   Genes: BC72_RS12700

27. Succinylglutamic semialdehyde dehydrogenase, EC 1.2.1.71
   H2O + NAD+ + N2-Succinyl-L-glutamate 5-semialdehyde => 2 H+ + NADH + N2-Succinyl-L-glutamate  (cytosol)
   Genes: BC72_RS12710

28. Succinylglutamate desuccinylase, EC 3.5.1.96
   H2O + N2-Succinyl-L-glutamate => L-glutamate + Succinate  (cytosol)
   Genes: (BC72_RS12720 or WP_000368529.1) or (BC72_RS12720 or WP_000368529.1)

29. Carbamate kinase
   ATP + CO2 + Ammonium => ADP + Carbamoyl phosphate + 2 H+  (cytosol)
   Genes: WP_000661633.1 or BC72_RS21455 or WP_000038002.1 or BC72_RS20440 or WP_000855396.1

30. N-acetylornithine carbamoyltransferase, EC 2.1.3.9
   N(2)-acetyl-L-ornithine + Carbamoyl phosphate => N-Acetyl-L-citrulline + phosphate  (cytosol)
   Genes: WP_000098609.1 or BC72_RS08455 or WP_000087269.1 or BC72_RS06265

31. Creatinine iminohydrolase
   creatinine + H2O + H+ <=> N-Methylhydantoin + Ammonium  (cytosol)
   Genes: WP_001176295.1 or BC72_RS13785

32. L-Erythro-4-Hydroxyglutamate:2-Oxoglutarate Aminotransferase, EC 2.6.1.1
   2-Oxoglutarate + erythro-4-hydroxy-L-glutamate(1-) => 4-hydroxy-2-oxoglutarate(2-) + L-glutamate  (cytosol)
   Genes: BC72_RS18070

33. 2-dehydro-3-deoxy-phosphogluconate aldolase, EC 4.1.2.14
   4-hydroxy-2-oxoglutarate(2-) <=> glyoxylate + Pyruvate  (cytosol)
   Genes: (BC72_RS12195 and BC72_RS12195) or BC72_RS12195

34. gamma-glutamyl-gamma aminobutyric acid dehydrogenase, EC 1.2.1.-
   gamma-glutamyl-gamma-butyraldehyde + H2O + NADP+ <=> gamma-glutamyl-gamma aminobutyric acid + 2 H+ + NADPH  (cytosol)
   Genes: BC72_RS13920 or (BC72_RS04190 or WP_000799956.1)

35. Gamma-glutamyl-gamma aminobutyric acid dehydrogenase, NAD, EC 1.2.1.-
   gamma-glutamyl-gamma-butyraldehyde + H2O + NAD+ <=> gamma-glutamyl-gamma aminobutyric acid + 2 H+ + NADH  (cytosol)
   Genes: BC72_RS13920 or (BC72_RS04190 or WP_000799956.1)

36. methylthioadenosine nucleosidase, EC 3.2.2.16
   5-Methylthioadenosine + H2O => 5-Methylthio-D-ribose + Adenine  (cytosol)
   Genes: BC72_RS22145 and BC72_RS22145

37. L-ProlineNADP+ 5-oxidoreductase, EC 1.5.1.2
   NADP+ + L-proline <=> 1-Pyrroline-5-carboxylate + 2 H+ + NADPH  (cytosol)
   Genes: BC72_RS21150 or WP_001301911.1

38. L-ProlineNAD+ 5-Oxidoreductase, EC 1.5.1.2, 1.5.99.8
   NAD+ + L-proline => 1-Pyrroline-5-carboxylate + 2 H+ + NADH  (cytosol)
   Genes: BC72_RS21150 or WP_001301911.1

39. Proline Dehydrogenase, EC 1.5.-.-, 1.5.99.8
   FAD + L-proline => 1-Pyrroline-5-carboxylate + FADH2 + H+  (cytosol)
   Genes: BC72_RS17515

40. Proline dehydrogenase (trans-4-Hydroxy-L-proline), EC 1.5.99.8
   trans-4-hydroxy-L-proline + FAD <=> L-1-Pyrroline-3-hydroxy-5-carboxylate + FADH2 + H+  (cytosol)
   Genes: BC72_RS17515

41. Glutathionylspermidine amidase, EC 3.5.1.78
   Glutathionylspermidine + H2O => Reduced glutathione + Spermidine  (cytosol)
   Genes: BC72_RS05990

42. Glutathionylspermidine synthetase, EC 6.3.1.8
   ATP + Reduced glutathione + Spermidine => ADP + Glutathionylspermidine + H+ + phosphate  (cytosol)
   Genes: BC72_RS05990

43. Spermidine acetyltransferase, EC 2.3.1.57
   Acetyl-CoA + Spermidine => N(1)-acetylspermidinium(2+) + CoA + H+  (cytosol)
   Genes: BC72_RS13480 or WP_001138581.1

44. Spermidine acetyltransferase (N8), EC 2.3.1.57, 2.6.1.29
   Acetyl-CoA + Spermidine => CoA + H+ + N(8)-acetylspermidinium(2+)  (cytosol)
   Genes: BC72_RS13480 or WP_001138581.1

Genes: BC72_RS21005, WP_001358763.1, BC72_RS21370, BC72_RS01115, WP_001295507.1, WP_000098609.1, BC72_RS08455, WP_000087269.1, BC72_RS06265, BC72_RS14945, WP_001286577.1, 868148.3.5082_7.peg, BC72_RS22335, WP_000105566.1, BC72_RS06255, BC72_RS01320, BC72_RS01325, BC72_RS21885, BC72_RS01180, BC72_RS22850, BC72_RS08460, BC72_RS18795, BC72_RS00440, BC72_RS06245, WP_001295380.1, WP_000978640.1, BC72_RS08965, BC72_RS01815, WP_000989419.1, BC72_RS12705, WP_000661633.1, BC72_RS21455, WP_000038002.1, BC72_RS20440, WP_000855396.1, WP_001176295.1, BC72_RS13785, BC72_RS12195, BC72_RS18070, BC72_RS21765, BC72_RS13920, BC72_RS04190, WP_000799956.1, 868148.3.555.peg, BC72_RS05990, WP_000096047.1, BC72_RS22145, 868148.3.5081.peg, BC72_RS21150, WP_001301911.1, BC72_RS17515, BC72_RS01220, WP_001301705.1, BC72_RS05590, WP_001297164.1, WP_000995025.1, BC72_RS12715, BC72_RS12720, WP_000368529.1, BC72_RS12710, BC72_RS12700, BC72_RS13480, WP_001138581.1

Subsystem: Arginine and proline metabolism